Path2Models BMID000000141341: Methane metabolism
Organism: Bordetella parapertussis (strain 12822 / ATCC BAA-587 / NCTC 13253)
29 reactions and 80 genes.
The model assigns no subsystems; reactions are grouped by the KEGG pathway of their KEGG reaction, so a group may be only a fragment of its pathway. Arrows are two-way because the pipeline did not curate directions.

- D-fructofuranose 1,6-bisphosphate(4-) <=> D-glyceraldehyde 3-phosphate + glycerone phosphate in the intracellular. D-fructose-1,6-bisphosphate D-glyceraldehyde-3-phosphate-lyase (glycerone-phosphate-forming) (EC 4.1.2.13), encoded by BPP1192 or MetaCyc_BPP3523_MONOMER or MetaCyc_BPP1650_MONOMER or MetaCyc_BPP1802_MONOMER or MetaCyc_BPP0081_MONOMER or MetaCyc_BPP2135_MONOMER or MetaCyc_BPP2555_MONOMER or MetaCyc_BPP1192_MONOMER.
- H2O + D-fructofuranose 1,6-bisphosphate(4-) <=> beta-D-fructofuranose 6-phosphate(2-) + phosphate in the intracellular. D-Fructose-1,6-bisphosphate 1-phosphohydrolase (EC 3.1.3.11), encoded by BPP2482 or MetaCyc_BPP2482_MONOMER.
- H(+) + D-fructofuranose 1,6-bisphosphate(4-) + ADP <=> ATP + beta-D-fructofuranose 6-phosphate(2-) in the intracellular. ATP:D-fructose-6-phosphate 1-phosphotransferase (EC 2.7.1.11), encoded by BPP2482.
- 2-oxoglutarate + O-phospho-L-serine <=> 3-phospho-hydroxypyruvate + L-glutamate in the intracellular. 3-Phosphoserine:2-oxoglutarate aminotransferase (EC 2.6.1.52), encoded by BPP3133 or MetaCyc_BPP3133_MONOMER.
- H(+) + NADH(2-) + 3-phospho-hydroxypyruvate <=> 3-phospho-D-glycerate + NAD(+) in the intracellular. 3-Phospho-D-glycerate:NAD+ 2-oxidoreductase (EC 1.1.1.95), encoded by BPP2132 or BPP4001 or MetaCyc_BPP4001_MONOMER.
- 3-phospho-D-glycerate <=> 2-phospho-D-glycerate in the intracellular. 2-Phospho-D-glycerate 2,3-phosphomutase (EC 5.4.2.1, 5.4.2.4), encoded by BPP0295 or BPP2056 or MetaCyc_BPP2056_MONOMER or MetaCyc_BPP0295_MONOMER.
- H2O + phosphoenolpyruvate <=> 2-phospho-D-glycerate in the intracellular. 2-phospho-D-glycerate hydro-lyase (phosphoenolpyruvate-forming) (EC 4.2.1.11), encoded by BPP3252 or MetaCyc_BPP3252_MONOMER.
- H(+) + 2-phospho-D-glycerate + ADP <=> D-glycerate + ATP in the intracellular. ATP:(R)-glycerate 2-phosphotransferase (EC 2.7.1.165, 2.7.1.31), no gene assigned.
- H(+) + NADH(2-) + 3-hydroxypyruvate <=> D-glycerate + NAD(+) in the intracellular. D-Glycerate:NAD+ 2-oxidoreductase (EC 1.1.1.26, 1.1.1.29, 1.1.1.79, 1.1.1.81), encoded by BPP2425.
- H(+) + NADH(2-) + oxaloacetate <=> NAD(+) + (S)-malate in the intracellular. (S)-malate:NAD+ oxidoreductase (EC 1.1.1.299, 1.1.1.37, 1.1.1.38), encoded by BPP3232 or MetaCyc_BPP3232_MONOMER or MetaCyc_BPP2552_MONOMER.
- formate + NAD(+) <=> NADH(2-) + CO(2) in the intracellular. Formate:NAD+ oxidoreductase (EC 1.2.1.2), encoded by BPP1103 or BPP1105 or BPP1107 or BPP1186 or BPP1933 or BPP1934 or BPP1936 or MetaCyc_BPP1103_MONOMER or MetaCyc_BPP1105_MONOMER or MetaCyc_BPP1107_MONOMER or MetaCyc_BPP1186_MONOMER or MetaCyc_BPP1933_MONOMER or MetaCyc_BPP1936_MONOMER.
- H(+) + oxaloacetate + phosphate <=> CO(2) + H2O + phosphoenolpyruvate in the intracellular. phosphate:oxaloacetate carboxy-lyase (adding phosphate;phosphoenolpyruvate-forming) (EC 4.1.1.31), encoded by BPP0418 or BPP1368.
- CO(2) + reduced ferredoxin <=> oxidized ferredoxin + H2O + carbon monoxide(1+) in the intracellular. carbon-monoxide,water:ferredoxin oxidoreductase (EC 1.2.7.4), encoded by BPP0278 or BPP0279 or BPP0388 or BPP0389.
- H(+) + acetyl-CoA(4-) + 5,6,7,8-tetrahydromethanopterin(3-) <=> CoA + 5-methyl-5,6,7,8-tetrahydromethanopterin + carbon monoxide(1+) in the intracellular. carbon monoxide dehydrogenase/acetyl-CoA synthase (CODH/ACS) (EC 1.2.7.4, 1.2.99.2, 2.1.1.245, 2.3.1.-, 2.3.1.169), encoded by BPP0278 or BPP0279 or BPP0388 or BPP0389.
- H(+) + CO(2) + reduced ferredoxin + acetyl-CoA(4-) <=> CoA + oxidized ferredoxin + pyruvate in the intracellular. pyruvate:ferredoxin 2-oxidoreductase (CoA-acetylating) (EC 1.2.7.-, 1.2.7.1), encoded by BPP1462 or BPP1463 or BPP1464 or BPP3047 or BPP3215 or BPP3220.
- H2O + pyruvate + ATP <=> 2 H(+) + AMP + phosphoenolpyruvate + phosphate in the intracellular. ATP:pyruvate,water phosphotransferase (EC 2.7.9.2), encoded by BPP1544 or BPP3663 or MetaCyc_BPP1544_MONOMER.
- formate + NADP(+) <=> CO(2) + NADPH in the intracellular. formate:NADP+ oxidoreductase (EC 1.2.1.2, 1.2.1.43), encoded by BPP1103 or BPP1105 or BPP1107 or BPP1186 or BPP1933 or BPP1934 or BPP1936.
- H(+) + NADH(2-) + S-formylglutathionate(1-) <=> S-(hydroxymethyl)glutathione(1-) + NAD(+) in the intracellular. S-(hydroxymethyl)glutathione dehydrogenase (EC 1.-.-.-, 1.1.1.284), encoded by BPP4251.
- H(+) + NADH(2-) + formaldehyde <=> methanol + NAD(+) in the intracellular. methanol:NAD+ oxidoreductase (EC 1.1.1.244), encoded by BPP4406.
- hydrogen peroxide + formaldehyde <=> methanol + dioxygen in the intracellular. Methanol:oxygen oxidereductase (EC 1.1.3.13), encoded by BPP4406.
- 2 H(+) + 2 ferrocytochrome c + formaldehyde <=> methanol + 2 ferricytochrome c in the intracellular. methanol:ferricytochrome-c oxidoreductase (EC 1.1.2.7), encoded by BPP4406.
- H2O + O-phospho-L-serine <=> L-serine + phosphate in the intracellular. O-phospho-L-serine phosphohydrolase (EC 3.1.3.2, 3.1.3.26, 3.1.3.3, 3.1.3.8), encoded by BPP3368 or MetaCyc_BPP3368_MONOMER.
- L-serine + glyoxylate <=> glycine + 3-hydroxypyruvate in the intracellular. L-Serine:glyoxylate aminotransferase (EC 2.6.1.45), encoded by BPP4201 or BPP0701 or BPP3875 or MetaCyc_BPP4201_MONOMER.
- (6R)-5,10-methylenetetrahydrofolate + H2O + glycine <=> L-serine + (6S)-5,6,7,8-tetrahydrofolate in the intracellular. 5,10-Methylenetetrahydrofolate:glycine hydroxymethyltransferase (EC 2.1.2.1), encoded by BPP0701 or BPP3875 or BPP0769 or MetaCyc_BPP3875_MONOMER or MetaCyc_BPP0701_MONOMER.
- H2O + glycine + 5,10-methylenetetrahydromethanopterin(3-) <=> L-serine + 5,6,7,8-tetrahydromethanopterin(3-) in the intracellular. 5,10-methylenetetrahydromethanopterin:glycine hydroxymethyltransferase (EC 2.1.2.-, 2.1.2.1), encoded by BPP0701 or BPP3875.
- CoA + acetyl phosphate(2-) <=> acetyl-CoA(4-) + phosphate in the intracellular. acetyl-CoA:phosphate acetyltransferase (EC 2.3.1.8), encoded by BPP1169 or MetaCyc_BPP1169_MONOMER.
- diphosphate(3-) + AMP + acetyl-CoA(4-) <=> CoA + acetate + ATP in the intracellular. Acetate:CoA ligase (AMP-forming) (EC 6.2.1.1), encoded by BPP0609 or BPP0944 or BPP3243 or BPP3274 or MetaCyc_BPP0944_MONOMER or MetaCyc_BPP2178_MONOMER or MetaCyc_BPP4220_MONOMER or MetaCyc_BPP0340_MONOMER or MetaCyc_BPP0649_MONOMER or MetaCyc_BPP0660_MONOMER or MetaCyc_BPP3274_MONOMER.
- acetyl phosphate(2-) + ADP <=> acetate + ATP in the intracellular. ATP:acetate phosphotransferase (EC 2.7.2.1, 2.7.2.15), encoded by BPP1168 or MetaCyc_BPP1168_MONOMER.
- H2O + S-formylglutathionate(1-) <=> H(+) + formate + glutathione in the intracellular. S-Formylglutathione hydrolase (EC 3.1.2.12), encoded by BPP4250.